EMBL GEMs Leuconostoc mesenteroides subsp mesenteroides ATCC 8293: Valine, leucine, and isoleucine metabolism
Organism: Leuconostoc mesenteroides subsp mesenteroides ATCC 8293
15 reactions and 10 genes.
The model file names no subsystems; reactions are grouped by the subsystem or pathway that their identifiers have in BiGG, VMH, KEGG or MetaCyc, so a group may be only a fragment of its pathway.

- H+ + 2 Pyruvate → (S)-2-Acetolactate + CO2 in the cytosol. Acetolactate synthase (EC 2.2.1.6), encoded by WP_011679354.1.
- (R)-2,3-Dihydroxy-3-methylbutanoate + Nicotinamide adenine dinucleotide phosphate ⇌ (S)-2-Acetolactate + H+ + Nicotinamide adenine dinucleotide phosphate - reduced in the cytosol. Ketol-acid reductoisomerase (2,3-dihydroxy-3-methylbutanoate) (EC 1.1.1.86), encoded by WP_011680494.1.
- (R)-2,3-Dihydroxy-3-methylbutanoate → 3-Methyl-2-oxobutanoate + H2O in the cytosol. Dihydroxy-acid dehydratase (2,3-dihydroxy-3-methylbutanoate) (EC 4.2.1.9), encoded by WP_011680553.1.
- 3-Methyl-2-oxobutanoate + Acetyl-CoA + H2O → 3-Carboxy-3-hydroxy-4-methylpentanoate + Coenzyme A + H+ in the cytosol. 2-isopropylmalate synthase (EC 2.3.3.13), encoded by WP_011680546.1.
- 2-Isopropylmaleate + H2O ⇌ 3-Carboxy-3-hydroxy-4-methylpentanoate in the cytosol. 2-isopropylmalate hydratase (EC 4.2.1.33), encoded by WP_010290567.1 and WP_011680544.1.
- 2-Oxoglutarate + L-Valine ⇌ 3-Methyl-2-oxobutanoate + L-Glutamate in the cytosol. Valine transaminase (EC 2.6.1.6), encoded by WP_011680029.1.
- 2-Oxoglutarate + L-Isoleucine ⇌ (S)-3-Methyl-2-oxopentanoate + L-Glutamate in the cytosol. Isoleucine transaminase (EC 2.6.1.42), encoded by WP_011680029.1.
- 2-Oxoglutarate + L-Leucine ⇌ 4-Methyl-2-oxopentanoate + L-Glutamate in the cytosol. Leucine transaminase (EC 2.6.1.67), encoded by WP_011680029.1.
- 3-Carboxy-2-hydroxy-4-methylpentanoate + Nicotinamide adenine dinucleotide → 3-Carboxy-4-methyl-2-oxopentanoate + H+ + Nicotinamide adenine dinucleotide - reduced in the cytosol. 3-isopropylmalate dehydrogenase (EC 1.1.1.85), encoded by WP_011680492.1 or WP_011680545.1.
- 3-Carboxy-4-methyl-2-oxopentanoate + H+ → 4-Methyl-2-oxopentanoate + CO2 in the cytosol. 2-Oxo-4-methyl-3-carboxypentanoate decarboxylation (EC 1.1.1.85), encoded by WP_011680545.1 (can also be spontaneous).
- 3-Carboxy-2-hydroxy-4-methylpentanoate ⇌ 2-Isopropylmaleate + H2O in the cytosol. 3-isopropylmalate dehydratase (EC 4.2.1.33), encoded by WP_010290567.1 and WP_011680544.1.
- L-Threonine → 2-Oxobutanoate + Ammonium in the cytosol. L-threonine deaminase (EC 4.3.1.19), encoded by WP_011680493.1.
- 2-Oxobutanoate + H+ + Pyruvate → (S)-2-Aceto-2-hydroxybutanoate + CO2 in the cytosol. 2-aceto-2-hydroxybutanoate synthase (EC 2.2.1.6), encoded by WP_011679354.1.
- (S)-2-Aceto-2-hydroxybutanoate + H+ + Nicotinamide adenine dinucleotide phosphate - reduced ⇌ (R)-2,3-Dihydroxy-3-methylpentanoate + Nicotinamide adenine dinucleotide phosphate in the cytosol. Ketol-acid reductoisomerase (2-Acetolactate) (EC 1.1.1.86), encoded by WP_011680494.1.
- (R)-2,3-Dihydroxy-3-methylpentanoate → (S)-3-Methyl-2-oxopentanoate + H2O in the cytosol. Dihydroxy-acid dehydratase (2,3-dihydroxy-3-methylpentanoate) (EC 4.2.1.9), encoded by WP_011680553.1.